One subsystem of 871325.0 (lanl/friendlyNets), a genome-scale metabolic model of Bacteroides faecichinchillae: 16 reactions and 16 genes.
The model file names no subsystems; reactions are grouped by the subsystem or pathway that their identifiers have in BiGG, VMH, KEGG or MetaCyc, so a group may be only a fragment of its pathway.

- H2O + NAD -> AMP + 2 H+ + Nicotinamide ribonucleotide in the cytosol. NAD+ phosphohydrolase (EC 3.6.1.22, 3.6.1.9), encoded by SHE97220.1.
- Nicotinamide ribonucleotide + H2O -> N-Ribosylnicotinamide + Phosphate in the cytosol. Nicotinamide ribonucleotide phosphohydrolase (EC 3.1.3.5), encoded by SHF89914.1 or SHF89942.1 or SHF45240.1 or SHE62044.1.
- Phosphate + N-Ribosylnicotinamide <-> Nicotinamide + H+ + Ribose 1-phosphate in the cytosol. N-Ribosylnicotinamide:orthophosphate ribosyltransferase (EC 2.4.2.1), encoded by SHF95051.1 or SHE71897.1.
- Phosphate + Nicotinate D-ribonucleoside <-> H+ + Niacin + Ribose 1-phosphate in the cytosol. Nicotinate D-ribonucleoside:orthophosphate ribosyltransferase (EC 2.4.2.1), encoded by SHF95051.1 or SHE71897.1.
- Niacin + H2O + ATP + PRPP -> ADP + Phosphate + PPi + H+ + Nicotinate ribonucleotide in the cytosol. nicotinic acid mononucleotide pyrophosphorylase (EC 2.4.2.11, 6.3.4.21), encoded by SHF73787.1.
- Nicotinate ribonucleotide + H2O -> Nicotinate D-ribonucleoside + Phosphate in the cytosol. Nicotinate D-ribonucleotide phosphohydrolase (EC 3.1.3.5), encoded by SHF89914.1 or SHF89942.1 or SHF45240.1 or SHE62044.1 or SHE29306.1.
- H2O + Nicotinate D-ribonucleoside -> H+ + D-Ribose + Niacin in the cytosol. nicotinate D-ribonucleoside ribohydrolase, no gene assigned.
- PPi + Nicotinate ribonucleotide <-> PRPP + Niacin in the cytosol. Nicotinate D-ribonucleotide:diphosphate phosphoribosyltransferase (EC 2.4.2.11), encoded by SHF73787.1.
- H+ + PRPP + Quinolinate -> CO2 + PPi + Nicotinate ribonucleotide in the cytosol. Nicotinate-nucleotide:pyrophosphate phosphoribosyltransferase (carboxylating) (EC 2.4.2.19), encoded by SHF93914.1.
- H2O + Nicotinamide ribonucleotide <-> NH3 + Nicotinate ribonucleotide in the cytosol. Nicotinamide-D-ribonucleotide amidohydrolase (EC 3.5.1.42), encoded by SHE85368.1.
- ATP + Nicotinate ribonucleotide <-> Deamido-NAD + PPi in the cytosol. ATP:nicotinamide-nucleotide adenylyltransferase (EC 2.7.7.1, 2.7.7.18), encoded by SHF05709.1.
- ATP + NH3 + Deamido-NAD -> NAD + PPi + AMP + 2 H+ in the cytosol. deamido-NAD+:ammonia ligase (AMP-forming) (EC 6.3.1.5, 6.3.5.1), encoded by SHF14029.1.
- ATP + Nicotinamide ribonucleotide -> NAD + PPi in the cytosol. ATP:nicotinamide-nucleotide adenylyltransferase (EC 2.7.7.1, 2.7.7.18), encoded by SHF05709.1.
- ATP + NAD -> NADP + ADP + H+ in the cytosol. ATP:NAD+ 2'-phosphotransferase (EC 2.7.1.23), encoded by SHF32887.1.
- O2 + L-Aspartate -> H2O2 + H+ + Iminoaspartate in the cytosol. L-aspartate:oxygen oxidoreductase (EC 1.4.3.16), encoded by SHF75352.1.
- Iminoaspartate + Glycerone-phosphate -> Quinolinate + 2 H2O + Phosphate in the cytosol. glycerone phosphate:iminosuccinate alkyltransferase (cyclizing) (EC 2.5.1.72), encoded by SHF75817.1.

Genes: SHF75817.1, SHF89914.1, SHF89942.1, SHF45240.1, SHE62044.1, SHE29306.1, SHE85368.1, SHF93914.1, SHF05709.1, SHF95051.1, SHE71897.1, SHF73787.1, SHE97220.1, SHF32887.1, SHF75352.1, SHF14029.1

Subsystem: Nicotinate and nicotinamide metabolism